One subsystem of GCF_900114575.1 (pascalaldo/bigg_models_data), a genome-scale metabolic model of an organism or community that the file does not name: 6 reactions and 1 gene.
The model file names no subsystems; reactions are grouped by the subsystem or pathway that their identifiers have in BiGG, VMH, KEGG or MetaCyc, so a group may be only a fragment of its pathway.

- H2O + NADH → (R)-NADHX in the cytosol. NADH hydratase, spontaneous (no gene).
- Adenosine 5'-(3-{5-[(2S)-5-carbamoyl-2-hydroxy-3,4-dihydropyridin-1-yl]-5-deoxy-?-D-ribofuranosyl} dihydrogen diphosphate) ⇌ (R)-NADHX in the cytosol. NADHX epimerase, encoded by CLOINNGCF_900114575_13460.
- ADP + Adenosine 5'-(3-{5-[(2S)-5-carbamoyl-2-hydroxy-3,4-dihydropyridin-1-yl]-5-deoxy-?-D-ribofuranosyl} dihydrogen diphosphate) → AMP + H+ + NADH + Phosphate in the cytosol. NADHX dehydratase, encoded by CLOINNGCF_900114575_13460.
- H2O + NADPH → (R)-NADPHX in the cytosol. NADPH hydratase, spontaneous (no gene).
- (R)-NADPHX ⇌ (S)-NADPHX in the cytosol. NADPHX epimerase, encoded by CLOINNGCF_900114575_13460.
- ADP + (S)-NADPHX → AMP + H+ + NADPH + Phosphate in the cytosol. NADPHX dehydratase, encoded by CLOINNGCF_900114575_13460.

Subsystem: Metabolite Repair